Amino sugar and nucleotide sugar metabolism in Ligilactobacillus murinus
Subsystem of 1622.0 (lanl/friendlyNets), a genome-scale metabolic model of Ligilactobacillus murinus. It holds 14 reactions and 16 genes.
The model file names no subsystems; reactions are grouped by the subsystem or pathway that their identifiers have in BiGG, VMH, KEGG or MetaCyc, so a group may be only a fragment of its pathway.

1. N-Acetylneuraminate pyruvate-lyase (N-acetyl-D-mannosamine-forming) (rxn01322_c0), EC 2.7.1.59, 4.1.3.3, 4.2.1.66
   Neu5Ac <=> N-Acetyl-D-mannosamine + Pyruvate  (cytosol)
   Genes: QIA89461.1

2. ATP:N-acyl-D-mannosamine 6-phosphotransferase (rxn01951_c0), EC 2.7.1.60
   ATP + N-Acetyl-D-mannosamine => N-Acetylmannosamine 6-phosphate + ADP + H+  (cytosol)
   Genes: QIA89497.1 or QIA89460.1

3. N-Acetyl-D-glucosamine 6-phosphate 2-epimerase (rxn01506_c0), EC 5.1.3.9
   N-Acetyl-D-glucosamine 6-phosphate <=> N-Acetylmannosamine 6-phosphate  (cytosol)
   Genes: QIA89462.1 or QIA89006.1

4. N-acetylmuramate 6-phosphate hydro-lyase (N-acetyl-D-glucosamine 6-phosphate forming) (rxn08044_c0), EC 4.2.1.126
   MurNAc 6-phosphate + H2O <=> D-Lactate + H+ + N-Acetyl-D-glucosamine 6-phosphate  (cytosol)
   Genes: QIA88990.1

5. N-Acetyl-D-glucosamine-6-phosphate amidohydrolase (rxn01484_c0), EC 3.5.1.25
   N-Acetyl-D-glucosamine 6-phosphate + H2O <=> Acetate + D-Glucosamine phosphate  (cytosol)
   Genes: QIA89591.1 or QIA89557.1

6. D-glucosamine-6-phosphate aminohydrolase (ketol isomerizing) (rxn00552_c0), EC 3.5.99.6
   H2O + D-Glucosamine phosphate => NH3 + D-fructose-6-phosphate  (cytosol)
   Genes: QIA88958.1

7. D-Glucosamine 1-phosphate 1,6-phosphomutase (rxn01485_c0), EC 5.4.2.10
   D-Glucosamine1-phosphate <=> D-Glucosamine phosphate  (cytosol)
   Genes: QIA89765.1 or QIA90766.1

8. UDP-N-acetylmuramate:NADP+ oxidoreductase (rxn02285_c0), EC 1.1.1.158, 1.3.1.98
   NADP + UDP-MurNAc <=> UDP-N-acetylglucosamine enolpyruvate + NADPH + H+  (cytosol)
   Genes: QIA89761.1

9. Acetyl-CoA:D-glucosamine-1-phosphate N-acetyltransferase (rxn03638_c0), EC 2.3.1.157
   D-Glucosamine1-phosphate + Acetyl-CoA => N-Acetyl-D-glucosamine1-phosphate + CoA + H+  (cytosol)
   Genes: QIA90916.1 and QIA90916.1

10. UTP:N-acetyl-alpha-D-glucosamine-1-phosphate uridylyltransferase (rxn00293_c0), EC 2.7.7.23
   UTP + N-Acetyl-D-glucosamine1-phosphate => PPi + UDP-N-acetylglucosamine  (cytosol)
   Genes: QIA90916.1 and QIA90916.1

11. UDP-N-acetyl-D-glucosamine 2-epimerase (rxn00292_c0), EC 3.2.1.183, 5.1.3.14
   H2O + UDP-N-acetylglucosamine => UDP + N-Acetyl-D-mannosamine  (cytosol)
   Genes: QIA89722.1

12. UDP-N-acetyl-D-glucosamine 2-epimerase (rxn00297_c0), EC 5.1.3.14
   UDP-N-acetylglucosamine <=> UDP-N-acetyl-D-mannosamine  (cytosol)
   Genes: QIA89722.1

13. Phosphoenolpyruvate:UDP-N-acetyl-D-glucosamine 1-carboxyvinyl-transferase (rxn00461_c0), EC 2.5.1.7
   UDP-N-acetylglucosamine + Phosphoenolpyruvate => Phosphate + UDP-N-acetylglucosamine enolpyruvate  (cytosol)
   Genes: QIA89946.1 or QIA90899.1

14. UDP-N-acetyl-D-glucosamine 4-epimerase (rxn00295_c0), EC 5.1.3.2, 5.1.3.7
   UDP-N-acetylglucosamine => UDP-N-acetyl-D-galactosamine  (cytosol)

Genes: QIA89461.1, QIA89722.1, QIA89591.1, QIA89557.1, QIA88990.1, QIA89497.1, QIA89460.1, QIA88958.1, QIA89462.1, QIA89006.1, QIA89761.1, QIA89946.1, QIA90899.1, QIA90916.1, QIA89765.1, QIA90766.1